De Novo Triacylglycerol Biosynthesis TG(24:1(15Z)/18:3(9Z,12Z,15Z)/20:5(5Z,8Z,11Z,14Z,17Z)) (PW174523)

Organism: Rattus norvegicus
Category: Metabolic
Propagated by homology from PW024935

Description
A triglyceride (TG, triacylglycerol, TAG, or triacylglyceride) is an ester derived from glycerol and three fatty acids. Triglycerides are the main constituents of body fat in humans and other animals, as well as vegetable fat. They are also present in the blood to enable the bidirectional transference of adipose fat and blood glucose from the liver, and are a major component of human skin oils. (Wikipedia) De novo biosynthesis of triglycerides is also known as the phosphatidic acid pathway, and it is mainly associated with the liver and adipose tissue. All membrane-localized enzymes are coloured dark green in the image. First, dihydroxyacetone phosphate (or glycerone phosphate) from glycolysis is used by the cytosolic enzyme glycerol-3-phosphate dehydrogenase [NAD(+)] to synthesize sn-glycerol 3-phosphate. Second, the mitochondrial outer membrane enzyme glycerol-3-phosphate acyltransferase esterifies an acyl-group to the sn-1 position of sn-glycerol 3-phosphate to form 1-acyl-sn-glycerol 3-phosphate (lysophosphatidic acid or LPA). The next three steps are localized to the endoplasmic reticulum membrane. The enzyme 1-acyl-sn-glycerol-3-phosphate acyltransferase converts LPA into phosphatidic acid (1,2-diacyl-sn-glycerol 3-phosphate) by esterifying an acyl-group to the sn-2 position of the glycerol backbone. Next, magnesium-dependent phosphatidate phosphatase catalyzes the conversion of phosphatidic acid into diacylglycerol. Last, the enzyme diacylglycerol O-acyltransferase synthesizes triacylglycerol from diacylglycerol and a fatty acyl-CoA.

Proteins
Glycerol-3-phosphate dehydrogenase [NAD(+)], cytoplasmic (Gpd1, Q5I0F4)

Metabolites
Coenzyme A; DG(24:1(15Z)/18:3(9Z,12Z,15Z)/0:0); Dihydroxyacetone phosphate; Eicosapentaenoyl-CoA; Glycerol 3-phosphate; Hydrogen Ion; LysoPA(24:1(15Z)/0:0); NAD; NADH; Nervonoyl-CoA; PA(24:1(15Z)/18:3(9Z,12Z,15Z)); Phosphate; TG(24:1(15Z)/18:3(9Z,12Z,15Z)/20:5(5Z,8Z,11Z,14Z,17Z)); Water; α-Linolenoyl-CoA

Reactions among these elements
1. Dihydroxyacetone phosphate + NADH => Glycerol 3-phosphate + NAD; catalyst: Glycerol-3-phosphate dehydrogenase [NAD(+)], cytoplasmic
2. Nervonoyl-CoA + Glycerol 3-phosphate => Coenzyme A + LysoPA(24:1(15Z)/0:0); catalyst: Glycerol-3-phosphate acyltransferase (Gpat2)
3. LysoPA(24:1(15Z)/0:0) + α-Linolenoyl-CoA => Coenzyme A + PA(24:1(15Z)/18:3(9Z,12Z,15Z)); catalyst: 1-Acyl-sn-glycerol-3-phosphate acyltransferase
4. PA(24:1(15Z)/18:3(9Z,12Z,15Z)) + Water => DG(24:1(15Z)/18:3(9Z,12Z,15Z)/0:0) + Phosphate; catalyst: Phosphatidate phosphatase
5. DG(24:1(15Z)/18:3(9Z,12Z,15Z)/0:0) + Eicosapentaenoyl-CoA => TG(24:1(15Z)/18:3(9Z,12Z,15Z)/20:5(5Z,8Z,11Z,14Z,17Z)) + Coenzyme A; catalyst: Diacylglycerol O-acyltransferase